Organism: Saccharomyces cerevisiae S288C
Source: YMDB

## Reactions of these enzymes among the pathway's metabolites
1. PA(10:0/14:0) + Hydrogen Ion + Cytidine triphosphate => Pyrophosphate + CDP-DG(10:0/14:0); enzyme: Phosphatidate cytidylyltransferase (CDS1), Phosphatidate cytidylyltransferase, mitochondrial (TAM41)
2. CDP-DG(10:0/14:0) + Glycerol 3-phosphate => PGP(16:0/16:0) + Hydrogen Ion + Cytidine monophosphate; enzyme: CDP-diacylglycerol--glycerol-3-phosphate 3-phosphatidyltransferase (PGS1)
3. PGP(16:0/16:0) + water => phosphate + PG(16:0/16:0); enzyme: Phosphatidylglycerophosphatase GEP4, mitochondrial (GEP4)
4. PG(16:0/16:0) + CDP-DG(14:1(9Z)/30:0) => Cytidine monophosphate + Hydrogen Ion + CL(10:0/14:0/14:1(9Z)/30:0); enzyme: Cardiolipin synthase (CRD1)
5. CL(10:0/14:0/14:1(9Z)/30:0) => 1-MLCL(0:0/10:0/14:0/14:1(9Z)); enzyme: Cld1p (N1P9W4)
6. 2-MLCL(10:0/14:0/14:1(9Z)/0:0) => CL(10:0/14:0/14:1(9Z)/30:0); enzyme: Taz1p (N1NWI7)

## Proteins
Probable 1-acyl-sn-glycerol-3-phosphate acyltransferase (SLC1, YDL052C, P33333); Glycerol-3-phosphate O-acyltransferase 1 (GPT1, YBL011W, P32784); Glycerol-3-phosphate O-acyltransferase 2 (GPT2, YKR067W, P36148); Lysophospholipid acyltransferase (ALE1, YOR175C, Q08548); CDP-diacylglycerol--glycerol-3-phosphate 3-phosphatidyltransferase (PGS1, YCL004W, P25578); Phosphatidate cytidylyltransferase (CDS1, YBR029C, P38221); Cardiolipin synthase (CRD1, YDL142C, Q07560); Lipase 5 (TGL5, YOR081C, Q12043); Lipase 4 (TGL4, YKR089C, P36165); Phosphatidylglycerophosphatase GEP4, mitochondrial (GEP4, YHR100C, P38812); Taz1p (N1NWI7); Cld1p (N1P9W4); Mitochondrial distribution and morphology protein 35 (MDM35, YKL053C-A, O60200); Mitochondrial distribution and morphology protein 10 (MDM10, YAL010C, P18409); Maintenance of mitochondrial morphology protein 1 (MMM1, YLL006W, P41800); Mitochondrial distribution and morphology protein 34 (MDM34, YGL219C, P53083); Phosphatidate cytidylyltransferase, mitochondrial (TAM41, YGR046W, P53230); Protein UPS1, mitochondrial (UPS1, YLR193C, Q05776); Lysophosphatidic acid:oleoyl-CoA acyltransferase 1 (LOA1, YPR139C, Q06508); Mitochondrial distribution and morphology protein 12 (MDM12, YOL009C, Q92328)

## Metabolites
Coenzyme A; Glycerol 3-phosphate; Pyrophosphate; LPA(16:0/0:0); Cytidine triphosphate; Palmityl-CoA; Dihydroxyacetone phosphate; Cytidine monophosphate; NADPH; NADP; hexadec-2-enoyl-CoA; palmitoyl-CoA; hydron; water; phosphate; PA(16:0/16:1(9Z)); CL(10:0/14:0/14:1(9Z)/30:0); 1-MLCL(0:0/10:0/14:0/14:1(9Z)); 2-MLCL(10:0/14:0/14:1(9Z)/0:0); CDP-DG(10:0/14:0); CDP-DG(14:1(9Z)/30:0); PA(10:0/14:0); PGP(16:0/16:0); PG(16:0/16:0); Glycerone phosphate

Pathway: Cardiolipin Biosynthesis CL(10:0/14:0/14:1(9Z)/30:0) (PW004054)